Transport in an organism or community that the file does not name
Subsystem of feriruminatoris_gcf (tomstoten/bionetwork_project), a genome-scale metabolic model of an organism or community that the file does not name. It holds 49 reactions.
The model file names no subsystems; reactions are grouped by the subsystem or pathway that their identifiers have in BiGG, VMH, KEGG or MetaCyc, so a group may be only a fragment of its pathway.

- Tetrathionate [extracellular] + methymenaquinol 7 [extracellular] <=> 2 H2S2O3 [cytosol] + methylmenaquinone 7 [cytosol]. Tetrathionate Reductase, no gene assigned.
- 2 H+ [extracellular] + Tetrathionate [extracellular] + mql7 [extracellular] <=> 2 H+ [cytosol] + 2 H2S2O3 [cytosol] + Menaquinone 7 [cytosol]. Tetrathionate Reductase, no gene assigned.
- 2 Co3+ [extracellular] + mql7 [extracellular] <=> Menaquinone 7 [cytosol] + 2 H+ [cytosol] + 2 Co2+ [cytosol]. Co(III) Reductase: S. oneidensis, no gene assigned.
- Co2+ [extracellular] + H2O [extracellular] + ATP [cytosol] <=> ADP [cytosol] + Phosphate [cytosol] + H+ [cytosol] + Co2+ [cytosol]. Rxnbwi-115367.Ce, no gene assigned.
- Manganese(IV) oxide [extracellular] + 2 H+ [extracellular] + methymenaquinol 7 [extracellular] <=> Mn2+ [cytosol] + 2 H2O [cytosol] + methylmenaquinone 7 [cytosol]. Manganese oxide reductase, no gene assigned.
- Mn2+ [extracellular] + H2O [extracellular] + ATP [cytosol] <=> Mn2+ [cytosol] + ADP [cytosol] + Phosphate [cytosol] + H+ [cytosol]. Abc-Type Manganese Permease Complex (EC 3.6.3.35, 3.A.1.15.-, 7.2.2.c), no gene assigned.
- 2 fe3 [extracellular] + methymenaquinol 7 [extracellular] <=> 2 H+ [cytosol] + 2 Fe2+ [cytosol] + methylmenaquinone 7 [cytosol]. Fe (III) Reductase (methylmenaquinone 7: 2H per 2 e-), no gene assigned.
- HYXN [extracellular] <=> HYXN [cytosol]. Hypoxanthine transport via diffusion (extracellular to periplasm), no gene assigned.
- N2 [extracellular] <=> N2 [cytosol]. Nitrogen exchange, diffusion, no gene assigned.
- H+ [extracellular] <=> GDP [cytosol] + GTP [cytosol] + H+ [cytosol]. GTP/GDP translocase, mitochondrial (electroneutral), no gene assigned.
- hexacosanoate [extracellular] <=> hexacosanoate [cytosol]. fatty acid peroxisomal transport, no gene assigned.
- gly-L-asn [extracellular] <=> gly-L-asn [cytosol]. Dipeptide transport (gly-asn), no gene assigned.
- FADH2 [extracellular] + mql7 [extracellular] + 2 H+ [extracellular] <=> Menaquinol [cytosol] + FAD [cytosol] + 2 H+ [cytosol]. rxn11093, no gene assigned.
- Mg [extracellular] <=> Mg [cytosol]. magnesium (Mg+2) transport via diffusion (extracellular to periplasm) (EC 1.A.35.-.-), no gene assigned.
- Glycerophosphoglycerol [extracellular] <=> Glycerophosphoglycerol [cytosol]. glycerophoglycerol transport via diffusion (extracellular to periplasm), no gene assigned.
- 3MOP [extracellular] <=> 3MOP [cytosol]. 3Mop Reversible Trasport, no gene assigned.
- 2 H+ [extracellular] + K+ [extracellular] <=> 2 H+ [cytosol] + K+ [cytosol]. electrogenic potassium:proton antiport, no gene assigned.
- Dethiobiotin [extracellular] <=> Dethiobiotin [cytosol]. Transport of dethiobiotin, mitochondrial, no gene assigned.
- 2 NADPH [cytosol] + O2 [cytosol] + 14 H+ [cytosol] => 2 H2O [extracellular] + 2 NADP [cytosol] + 12 H+ [extracellular]. Light_rxn_1, no gene assigned.
- 3-Methyl-2-oxobutanoate [extracellular] <=> 3-Methyl-2-oxobutanoate [cytosol]. rxn11316, no gene assigned.
- 2 H+ [extracellular] + 2 L-Leucine [extracellular] <=> 2 H+ [cytosol] + 2 L-Leucine [cytosol]. Cotransport of L-leucine and H+, no gene assigned.
- FADH2 [extracellular] <=> FADH2 [cytosol]. Intracellular_FADH2_transport, no gene assigned.
- Episterol [extracellular] <=> Episterol [cytosol]. ATP-dependent permease AUS1, no gene assigned.
- 1-Phosphatidyl-myo-inositol [extracellular] <=> 1-Phosphatidyl-myo-inositol [cytosol]. phosphatidyl-1D-myo-insoitol nuclear transport, yeast-specific, no gene assigned.
- 2 H+ [extracellular] + 2 L-Histidine [extracellular] <=> 2 H+ [cytosol] + 2 L-Histidine [cytosol]. Cotransport of L-histidine and H+, no gene assigned.
- Histidine [extracellular] + H+ [extracellular] <=> H+ [cytosol] + L-Histidine [cytosol]. rxn11327, no gene assigned.
- L-met-L-ala [extracellular] <=> L-met-L-ala [cytosol]. Dipeptide transport (met-ala), no gene assigned.
- Ca2+ [extracellular] <=> Ca2+ [cytosol]. calcium (Ca+2) transport via diffusion (extracellular to periplasm), no gene assigned.
- ADP [cytosol] + Glycine [cytosol] => Glycine [extracellular] + ATP [cytosol]. JM_Cre_627, no gene assigned.
- NAD [cytosol] + Glycine [extracellular] + Tetrahydrofolate [extracellular] <=> NADH [cytosol] + CO2 [cytosol] + NH3 [cytosol] + 5-10-Methylenetetrahydrofolate [cytosol]. Aminomethyltransferase, mitochondrial, no gene assigned.
- ps_BS [extracellular] <=> ps_BS [cytosol]. phosphatidylserine mitochondrial  transport, yeast-specific, no gene assigned.
- TPP [extracellular] <=> TPP [cytosol]. Mitochondrial thiamine pyrophosphate carrier 1, no gene assigned.
- D-Glucose [extracellular] + H2O [extracellular] + ATP [cytosol] => D-Glucose [cytosol] + ADP [cytosol] + Phosphate [cytosol] + H+ [cytosol]. D-Glucose-ABC transport (EC 7.5.2.-), no gene assigned.
- L-Arginine [extracellular] + L-Glutamine [extracellular] <=> L-Arginine [cytosol] + L-Glutamine [cytosol]. sodium independent glutamine/arginine exchange, no gene assigned.
- L-Lysine [extracellular] + H+ [extracellular] <=> L-Lysine [cytosol] + H+ [cytosol]. L-Lysine Transport Out Via Proton Antiport Reversible, no gene assigned.
- 2 L-Phenylalanine [extracellular] + 2 H+ [extracellular] <=> 2 L-Phenylalanine [cytosol] + 2 H+ [cytosol]. Cotransport of L-phenylalanine and H+, no gene assigned.
- 2 Cl- [extracellular] + H+ [extracellular] <=> H+ [cytosol] + 2 Cl- [cytosol]. Chloride/Proton Antiport, no gene assigned.
- H+ [extracellular] + L-Isoleucine [extracellular] <=> H+ [cytosol] + L-Isoleucine [cytosol]. Trans-Rxnbwi-115637.Ce.Maizeexp.Ile_Ile, no gene assigned.
- 2 L-Alanine [extracellular] + 2 H+ [extracellular] <=> 2 L-Alanine [cytosol] + 2 H+ [cytosol]. Cotransport of L-alanine and H+, no gene assigned.
- 2 H+ [extracellular] + 2 L-Cysteine [extracellular] <=> 2 H+ [cytosol] + 2 L-Cysteine [cytosol]. Cotransport of L-cysteine and H+, no gene assigned.
- 2 L-Methionine [extracellular] + 2 H+ [extracellular] <=> 2 L-Methionine [cytosol] + 2 H+ [cytosol]. Cotransport of L-methionine and H+, no gene assigned.
- L-Tyrosine [extracellular] <=> L-Tyrosine [cytosol]. L-tyrosine transport via diffusion (extracellular to periplasm), no gene assigned.
- L-Glutamate [extracellular] + L-Proline [extracellular] <=> L-Glutamate [cytosol] + L-Proline [cytosol]. -, no gene assigned.
- L-Glutamate [extracellular] + L-Aspartate [extracellular] <=> L-Glutamate [cytosol] + L-Aspartate [cytosol]. Aspartate-glutamate transporter, no gene assigned.
- H+ [extracellular] + L-Asparagine [extracellular] <=> H+ [cytosol] + L-Asparagine [cytosol]. Trans-Rxnbwi-115637.Ce.Maizeexp.Asn_Asn, no gene assigned.
- H+ [extracellular] + L-Valine [extracellular] <=> H+ [cytosol] + L-Valine [cytosol]. Trans-Rxnbwi-115637.Ce.Maizeexp.Val_Val, no gene assigned.
- 2 L-Serine [extracellular] + 2 H+ [extracellular] <=> 2 L-Serine [cytosol] + 2 H+ [cytosol]. Cotransport of L-serine and H+, no gene assigned.
- L-Threonine [extracellular] <=> L-Threonine [cytosol]. L-threonine transport via diffusion (extracellular to periplasm), no gene assigned.
- L-Tryptophan [extracellular] + H+ [extracellular] <=> L-Tryptophan [cytosol] + H+ [cytosol]. Trans-Rxnbwi-115637.Ce.Maizeexp.Trp_Trp (EC 2.A.3.1.-), no gene assigned.